One subsystem of blankName (saracardoso/Metabolic_Models), a genome-scale metabolic model of Homo sapiens: 572 reactions and 55 genes (part 4 of 4).

reaction | equation | compartment | EC | gene rule | PMID
hydroxylation of cerivastatin-M1 to M24 in hepatocytes | H+ + NADPH + O2 + cerivastatin-M1 → H2O + NADP+ + cerivastatin-M24 | endoplasmic reticulum | 1.14.14.1, 1.14.13.- | CYP2C8 or CYP3A4 | 10976657, 12433802, 9172950, 10976657, 20739906, 9804052, 11129127 Closed in the default model.
CRVSM24itr | cerivastatin-M24 [endoplasmic reticulum] → cerivastatin-M24 [cytosol] | several | - | - | - Closed in the default model.
efflux of cerivastatin-M24 into bile | ATP [cytosol] + H2O [cytosol] + cerivastatin-M24 [cytosol] → ADP [cytosol] + H+ [cytosol] + Pi [cytosol] + cerivastatin-M24 [extracellular] | several | - | ABCG2 | - Closed in the default model.
exit of cerivastatin-M24 into hepatic vein | cerivastatin-M24 [cytosol] → cerivastatin-M24 [extracellular] | several | - | - | 10976657 Closed in the default model.
exit of cerivastatin-M1 into hepatic vein | cerivastatin-M1 [cytosol] → cerivastatin-M1 [extracellular] | several | - | - | 10976657 Closed in the default model.
demethylation of cerivastatin-M23 to M24 in hepatocytes | 2 H+ + NADPH + O2 + SAH + cerivastatin-M23 → H2O2 + NADP+ + SAM + cerivastatin-M24 | endoplasmic reticulum | 1.14.14.1, 1.14.13.- | CYP2C8 or CYP3A4 | 10976657, 12433802, 9172950, 10976657, 20739906, 9804052, 11129127 Closed in the default model.
cerivastatin uptake by hepatocytes by active transport | ATP [cytosol] + H2O [cytosol] + cerivastatin [extracellular] → ADP [cytosol] + H+ [cytosol] + Pi [cytosol] + cerivastatin [cytosol] | several | - | - | 10976657 Closed in the default model.
efflux of cerivastatin by P-gp or BCRP from the enterocytes into lumen | ATP [cytosol] + H2O [cytosol] + cerivastatin [cytosol] → ADP [cytosol] + H+ [cytosol] + Pi [cytosol] + cerivastatin [extracellular] | several | 3.6.3.44 | ABCB1 or ABCG2 | 20103563 Closed in the default model.
cerivastatin uptake by enterocytes | cerivastatin [extracellular] → cerivastatin [cytosol] | several | - | - | 10976657 Closed in the default model.
CRVSitr | cerivastatin [cytosol] → cerivastatin [endoplasmic reticulum] | several | - | - | - Closed in the default model.
demethylation of cerivastatin to M1 in hepatocytes | 2 H+ + NADPH + O2 + SAH + cerivastatin → H2O2 + NADP+ + SAM + cerivastatin-M1 | endoplasmic reticulum | 1.14.14.1, 1.14.13.- | CYP2C8 or CYP3A4 | 12433802, 9172950, 10976657, 20739906, 9804052, 11129127 Closed in the default model.
glucuronidation of cerivastatin-M1 | UDP-glucuronate + cerivastatin-M1 → H+ + UDP + cerivastatin-M1-glucuronide | endoplasmic reticulum | 2.4.1.17 | UGT1A1 or UGT1A3 | 9172950, 11950779, 15801541
beta-glucuronidase of cerivastatin-M1-glucuronide to M1 form | H2O + cerivastatin-M1-glucuronide → glucuronate + cerivastatin-M1 | endoplasmic reticulum | 3.2.1.31 | GUSB | 9172950, 11950779, 15801541
spontaneous conversion of glucuronide to cerivastatin-M22 in hepatocytes | SAM + cerivastatin-M1-glucuronide → glucuronate + H+ + SAH + cerivastatin-M22 | endoplasmic reticulum | - | - | 9172950, 11950779, 15801541 Closed in the default model.
CRVSM22itr | cerivastatin-M22 [endoplasmic reticulum] → cerivastatin-M22 [cytosol] | several | - | - | - Closed in the default model.
de-lactonization of cerivastatin-M22 to cerivastatin-M1 in hepatocytes | H+ + H2O + SAH + cerivastatin-M22 → SAM + cerivastatin-M1 | cytosol | - | - | 9172950, 11950779, 15801541 Closed in the default model.
efflux of cerivastatin-M1 into bile | ATP [cytosol] + H2O [cytosol] + cerivastatin-M1 [cytosol] → ADP [cytosol] + H+ [cytosol] + Pi [cytosol] + cerivastatin-M1 [extracellular] | several | - | ABCG2 | - Closed in the default model.
hydroxylation of cerivastatin to M23 in hepatocytes | H+ + NADPH + O2 + cerivastatin → H2O + NADP+ + cerivastatin-M23 | endoplasmic reticulum | 1.14.14.1 | CYP2C8 | 12433802, 9172950, 10976657, 20739906, 9804052, 11129127 Closed in the default model.
glucuronidation of cerivastatin-M23 | UDP-glucuronate + cerivastatin-M23 → H+ + UDP + cerivastatin-M23-glucuronide | endoplasmic reticulum | 2.4.1.17 | UGT1A1 or UGT1A3 | 9172950, 11950779, 15801541
beta-glucuronidase of cerivastatin-M23-glucuronide to M23 form | H2O + cerivastatin-M23-glucuronide → glucuronate + cerivastatin-M23 | endoplasmic reticulum | 3.2.1.31 | GUSB | 9172950, 11950779, 15801541
spontaneous conversion of glucuronide to cerivastatin-M31 in hepatocytes | SAM + cerivastatin-M23-glucuronide → glucuronate + H+ + SAH + cerivastatin-M31 | endoplasmic reticulum | - | - | 9172950, 11950779, 15801541 Closed in the default model.
cerivastatin uptake by hepatocytes | HCO3- [cytosol] + cerivastatin [extracellular] → HCO3- [extracellular] + cerivastatin [cytosol] | several | - | SLCO1B1 | - Closed in the default model.
uptake of cyclosporine by the enterocytes | cyclosporine [extracellular] → cyclosporine [cytosol] | several | - | - | 1540489 Closed in the default model.
efflux of cyclosporine by P-gp from the enterocytes into lumen | ATP [cytosol] + H2O [cytosol] + cyclosporine [cytosol] → ADP [cytosol] + H+ [cytosol] + Pi [cytosol] + cyclosporine [extracellular] | several | 3.6.3.44 | ABCB1 | 20103563 Closed in the default model.
CSAitr | cyclosporine [cytosol] → cyclosporine [endoplasmic reticulum] | several | - | - | - Closed in the default model.
formation of deoxy-fluvastatin-dinor | CoA + H2O + NAD+ + fluvastatin → acetyl-CoA + H+ + H2O2 + NADH + deoxy-fluvastatin-dinor | peroxisome | 1.3.3.6, 4.2.1.17, 1.1.1.35, 2.3.1.16 | ACAA1 or EHHADH or HSD17B4 or ACOX1 | 9804052, 8104114 Closed in the default model.
oxidation of fluvastatin to N-desisopropyl-fluvastatin in hepatocytes | 4 H+ + NADPH + O2 + 3 SAH + fluvastatin → H2O2 + NADP+ + 3 SAM + N-desisopropyl-fluvastatin | endoplasmic reticulum | 1.14.13.- | CYP2C9 | 10064574, 11368292, 8104114, 9804052 Closed in the default model.
excretion of dehydro-gliclazide into bile | ATP [cytosol] + H2O [cytosol] + dehydro-gliclazide [cytosol] → ADP [cytosol] + H+ [cytosol] + Pi [cytosol] + dehydro-gliclazide [extracellular] | several | - | - | 1794262 Closed in the default model.
dehydrogenation of gliclazide to dehydro-gliclazide in hepatocytes | NADP+ + Gliclazide → H+ + NADPH + dehydro-gliclazide | cytosol | - | - | 8825191 Closed in the default model.
excretion of dehydro-gliclazide into hepatic vein | dehydro-gliclazide [cytosol] → dehydro-gliclazide [extracellular] | several | - | - | 8825191 Closed in the default model.
oxidation of pravastatin to desacyl pravastatin in hepatocytes | 6 H+ + NADPH + 5 SAH + pravastatin → 2 H2O + NADP+ + 5 SAM + desacyl dehydro-pravastatin | endoplasmic reticulum | 1.14.13.- | CYP3A4 | 9929499, 1680649, 9804052, 11192474
DSPVSitr | desacyl dehydro-pravastatin [endoplasmic reticulum] ⇌ desacyl dehydro-pravastatin [cytosol] | several | - | - | -
efflux of desacyl dehydro-pravastatin into bile | ATP [cytosol] + H2O [cytosol] + desacyl dehydro-pravastatin [cytosol] → ADP [cytosol] + H+ [cytosol] + Pi [cytosol] + desacyl dehydro-pravastatin [extracellular] | several | - | ABCC2 or ABCB11 or ABCG2 | 16714062, 17177112 Closed in the default model.
exit of desacyl dehydro-pravastatin into hepatic vein | desacyl dehydro-pravastatin [cytosol] ⇌ desacyl dehydro-pravastatin [extracellular] | several | - | - | 1680649, 11192473, 9804052, 16714062, 18563955
formation of epoxy derivative of tacrolimus in hepatocytes | 3 H+ + O2 + 3 SAH + Tacrolimus → 3 SAM + 31-O-Desmethyl,19-Hydroxy,37, 39-Epoxy-tacrolimus | endoplasmic reticulum | - | - | 12190331, 7536652, 17965516, 16501005 Closed in the default model.
glucuronidation of fluvastatin | UDP-glucuronate + fluvastatin → H+ + UDP + fluvstatin-glucuronide | endoplasmic reticulum | - | - | 15801541, 11950779, 8104114 Closed in the default model.
spontaneous conversion of glucuronide to trans-lactone-fluvastatin in hepatocytes | fluvstatin-glucuronide → glucuronate + trans-lactone-fluvastatin | endoplasmic reticulum | - | - | 15801541, 11950779, 8104114 Closed in the default model.
hydrolysis of lactone to fluvastatin in hepatocytes | H2O + trans-lactone-fluvastatin → fluvastatin | endoplasmic reticulum | - | - | 15801541, 11950779, 8104114 Closed in the default model.
TLACFVSitr | trans-lactone-fluvastatin [endoplasmic reticulum] → trans-lactone-fluvastatin [cytosol] | several | - | - | - Closed in the default model.
exit of trans-lactone-fluvastatin into hepatic vein for excretion in urine | trans-lactone-fluvastatin [cytosol] → trans-lactone-fluvastatin [extracellular] | several | - | - | 8104114, 11368292 Closed in the default model.
efflux of fluvastatin into bile for excretion into faeces | ATP [cytosol] + H2O [cytosol] + fluvastatin [cytosol] → ADP [cytosol] + H+ [cytosol] + Pi [cytosol] + fluvastatin [extracellular] | several | - | - | - Closed in the default model.
uptake of fluvastatin by enterocytes | HCO3- [cytosol] + fluvastatin [extracellular] → HCO3- [extracellular] + fluvastatin [cytosol] | several | - | SLCO2B1 | - Closed in the default model.
efflux of fluvastatin from enterocytes into portal blood | fluvastatin [cytosol] → fluvastatin [extracellular] | several | - | - | 11368292 Closed in the default model.
threo isomer formation of fluvastatin | fluvastatin → threo-isomer of fluvastain | cytosol | - | - | 8104114 Closed in the default model.
exit of threo-isomer of fluvastain into hepatic vein for excretion in urine | threo-isomer of fluvastain [cytosol] → threo-isomer of fluvastain [extracellular] | several | - | - | 8104114, 11368292 Closed in the default model.
FVSitx | fluvastatin [cytosol] → fluvastatin [peroxisome] | several | - | - | - Closed in the default model.
FVSCOAhc | ATP + CoA + fluvastatin → AMP + PPi + fluvastatin-CoA form | cytosol | - | - | - Closed in the default model.
FVSCOAitx | fluvastatin-CoA form [cytosol] → fluvastatin-CoA form [peroxisome] | several | - | - | - Closed in the default model.
beta oxidation (4 cycles) & CYP oxidation of fluvastatin-CoA to des-isoproylpropionic-acid-fluvastatin-CoA in hepatocytes | 4 CoA + 2 H2O + 4 NAD+ + NADPH + 2 O2 + fluvastatin-CoA form → 4 acetyl-CoA + 3 H+ + 2 H2O2 + 4 NADH + NADP+ + des-isoproylpropionic-acid-fluvastatin-CoA | peroxisome | 1.3.3.6, 4.2.1.17, 1.1.1.35, 2.3.1.16, 1.14.13.- | ACAA1 or EHHADH or HSD17B4 or CYP2C9 or ACOX1 | 9804052, 8104114 Closed in the default model.
PROFVSCOAitx | des-isoproylpropionic-acid-fluvastatin-CoA [peroxisome] → des-isoproylpropionic-acid-fluvastatin-CoA [cytosol] | several | - | - | - Closed in the default model.
thioesterase/ hydrolase for release of des-isoproylpropionic-acid-fluvastatin in hepatocytes | H2O + 2 SAM + des-isoproylpropionic-acid-fluvastatin-CoA → CoA + 2 H+ + 2 SAH + des-isoproylpropionic-acid-fluvastatin | cytosol | - | - | 9804052, 8104114 Closed in the default model.
exit of des-isoproylpropionic-acid-fluvastatin into hepatic vein | des-isoproylpropionic-acid-fluvastatin [cytosol] → des-isoproylpropionic-acid-fluvastatin [extracellular] | several | - | - | 8104114, 11368292 Closed in the default model.
FVSitr | fluvastatin [cytosol] → fluvastatin [endoplasmic reticulum] | several | - | - | - Closed in the default model.
excretion of gliclazide into bile | ATP [cytosol] + H2O [cytosol] + Gliclazide [cytosol] → ADP [cytosol] + H+ [cytosol] + Pi [cytosol] + Gliclazide [extracellular] | several | - | - | 1794262 Closed in the default model.
uptake of gliclazide into enterocytes | Gliclazide [extracellular] → Gliclazide [cytosol] | several | - | - | 18844675, 1794262 Closed in the default model.
GLZitr | Gliclazide [cytosol] → Gliclazide [endoplasmic reticulum] | several | - | - | - Closed in the default model.
oxidation of gliclazide to methyl-hydroxy-gliclazide in hepatocytes | H+ + NADPH + O2 + Gliclazide → H2O + NADP+ + Methyl-hydroxy-gliclazide | endoplasmic reticulum | 1.14.13.-, 1.14.14.1 | CYP2C18 or CYP2C9 or CYP2C19 | 18204476, 1794262, 17517049, 8825191, 3984386 Closed in the default model.
MHGLZitr | Methyl-hydroxy-gliclazide [endoplasmic reticulum] → Methyl-hydroxy-gliclazide [cytosol] | several | - | - | - Closed in the default model.
excretion of Methyl-hydroxy-gliclazide into bile | ATP [cytosol] + H2O [cytosol] + Methyl-hydroxy-gliclazide [cytosol] → ADP [cytosol] + H+ [cytosol] + Pi [cytosol] + Methyl-hydroxy-gliclazide [extracellular] | several | - | - | 1794262 Closed in the default model.
excretion of Methyl-hydroxy-gliclazide into hepatic vein | Methyl-hydroxy-gliclazide [cytosol] → Methyl-hydroxy-gliclazide [extracellular] | several | - | - | 8825191 Closed in the default model.
oxidation of losartan to active metabolite EXP3174 (M6) in hepatocytes | O2 + Losartan → H+ + H2O + Losartan-E3174/ losartan-M6 | endoplasmic reticulum | 1.14.13.- | CYP2C9 or CYP3A4 | 16029066, 7736913, 1352222, 8529329, 7736926, 11408373 Closed in the default model.
glucuronidation of losartan-M6 to losartan-M4 in hepatocytes | UDP-glucuronate + Losartan-E3174/ losartan-M6 → UDP + Losartan-M4 (glucuronide derivative) | endoplasmic reticulum | - | - | 16029066, 1352222, 18378273 Closed in the default model.
LST4EXPitr | Losartan-E3174/ losartan-M6 [endoplasmic reticulum] → Losartan-E3174/ losartan-M6 [cytosol] | several | - | - | - Closed in the default model.
uptake of Losartan-E3174 into hepatocytes | chloride [cytosol] + Losartan-E3174/ losartan-M6 [extracellular] → chloride [extracellular] + Losartan-E3174/ losartan-M6 [cytosol] | several | - | - | 12024214 Closed in the default model.
efflux of Torasemide-M1 into hepatic vein | chloride [extracellular] + Torasemide-M1 [cytosol] → chloride [cytosol] + Torasemide-M1 [extracellular] | several | - | - | 9474471 Closed in the default model.
uptake of Losartan-N2-glucuronide / Losartan-M7 into hepatocytes | chloride [cytosol] + Losartan-N2-glucuronide / Losartan-M7 [extracellular] → chloride [extracellular] + Losartan-N2-glucuronide / Losartan-M7 [cytosol] | several | - | - | 12024214 Closed in the default model.
efflux of Torasemide-M3 into hepatic vein | chloride [extracellular] + Torasemide-M3 [cytosol] → chloride [cytosol] + Torasemide-M3 [extracellular] | several | - | - | 9474471 Closed in the default model.
uptake of losartan via antiport into enterocytes | chloride [cytosol] + Losartan [extracellular] → chloride [extracellular] + Losartan [cytosol] | several | - | - | 12024214 Closed in the default model.
efflux of Torasemide-M5 into hepatic vein | chloride [extracellular] + Torasemide-M5 [cytosol] → chloride [cytosol] + Torasemide-M5 [extracellular] | several | - | - | 9474471 Closed in the default model.
efflux of Torasemide into hepatic vein | chloride [extracellular] + Torasemide [cytosol] → chloride [cytosol] + Torasemide [extracellular] | several | - | - | 9474471 Closed in the default model.
uptake of torasemide into enterocytes via antiport | HCO3- [cytosol] + Torasemide [extracellular] → HCO3- [extracellular] + Torasemide [cytosol] | several | - | - | - Closed in the default model.
TMDitr | Torasemide [cytosol] → Torasemide [endoplasmic reticulum] | several | - | - | - Closed in the default model.
tolyl methylhydroxylation of torasemide in hepatocytes | H+ + NADPH + O2 + Torasemide → H2O + NADP+ + Torasemide-M1 | endoplasmic reticulum | 1.14.13.- | CYP2C9 | 7891318, 9474471, 15592327, 16969365, 19442083 Closed in the default model.
oxidation of torasemide-M1 to M5 in hepatocytes | O2 + Torasemide-M1 → H+ + H2O + Torasemide-M5 | endoplasmic reticulum | 1.14.13.- | CYP2C9 | 7891318, 9474471, 15592327, 16969365, 19442083 Closed in the default model.
TMDM1itr | Torasemide-M1 [endoplasmic reticulum] → Torasemide-M1 [cytosol] | several | - | - | - Closed in the default model.
hydroxylation of torasemide to torasemide-M3 in hepatocytes | H+ + NADPH + O2 + Torasemide → H2O + NADP+ + Torasemide-M3 | endoplasmic reticulum | - | - | 7891318, 9474471, 15592327, 16969365, 19442083 Closed in the default model.
uptake of torasemide into hepatocytes via OAT1 | AKG [cytosol] + Na+ [extracellular] + Torasemide [extracellular] → AKG [extracellular] + Na+ [cytosol] + Torasemide [cytosol] | several | - | SLC22A6 | 15039295, 16934049, 15592327, 10919840 Closed in the default model.
uptake of torasemide into enterocytes via diffusion | Torasemide [extracellular] → Torasemide [cytosol] | several | - | - | - Closed in the default model.
efflux of losartan by P-gp from the enterocytes into lumen | ATP [cytosol] + H2O [cytosol] + Losartan [cytosol] → ADP [cytosol] + H+ [cytosol] + Pi [cytosol] + Losartan [extracellular] | several | 3.6.3.44 | ABCB1 | 20103563 Closed in the default model.
uptake of losartan via diffusion into enterocytes | Losartan [extracellular] → Losartan [cytosol] | several | - | - | 10725273, 18824524 Closed in the default model.
LSTNitr | Losartan [cytosol] → Losartan [endoplasmic reticulum] | several | - | - | - Closed in the default model.
formation of losartan-N1-glucuronide in hepatocytes | UDP-glucuronate + Losartan → UDP + Losartan-N1-glucuronide | endoplasmic reticulum | 2.4.1.17 | UGT1A10 | 18378273 Closed in the default model.
oxidation of losartan to Losartan-M1 in hepatocytes | H+ + NADPH + O2 + Losartan → H2O + NADP+ + Losartan-M1 | endoplasmic reticulum | 1.14.13.- | CYP2C9 or CYP3A4 | 16029066, 1352222, 18378273 Closed in the default model.
oxidation of losartan to Losartan-M2 in hepatocytes | H+ + NADPH + O2 + Losartan → H2O + NADP+ + Losartan-M2 | endoplasmic reticulum | 1.14.13.- | CYP2C9 or CYP3A4 | 16029066, 1352222, 18378273 Closed in the default model.
oxidation of losartan to Losartan-M5 in hepatocytes | H+ + NADPH + O2 + Losartan → H2O + NADP+ + Losartan-M5 | endoplasmic reticulum | 1.14.13.- | CYP2C9 or CYP3A4 | 16029066, 1352222, 18378273 Closed in the default model.
glucuronidation of losartan to losartan-M7/Losartan-N2-glucuronide in hepatocytes | UDP-glucuronate + Losartan → UDP + Losartan-N2-glucuronide / Losartan-M7 | endoplasmic reticulum | 2.4.1.17 | UGT2B7 or UGT2B17 or UGT1A9 or UGT1A1 or UGT1A8 or UGT1A10 or UGT1A3 or UGT1A7 or UGT1A4 | 16029066, 1352222, 18378273 Closed in the default model.
LSTNM7itr | Losartan-N2-glucuronide / Losartan-M7 [endoplasmic reticulum] → Losartan-N2-glucuronide / Losartan-M7 [cytosol] | several | - | - | - Closed in the default model.
reconversion of open acid form to lactone form of lovastatin | ATP + lovastatin-hydroxyacid form → AMP + PPi + lovastatin lactone form | cytosol | - | - | 11560866, 7905377, 11950779 Closed in the default model.
conversion of pro-durg lovastatin to active hydroxyacid form in hepatocytes | H2O + lovastatin lactone form → H+ + lovastatin-hydroxyacid form | cytosol | 3.1.1.2 | PON3 | 9929499, 15772423, 1929403 Closed in the default model.
efflux of lovastatin acid by P-gp from the enterocytes into lumen | ATP [cytosol] + H2O [cytosol] + lovastatin-hydroxyacid form [cytosol] → ADP [cytosol] + H+ [cytosol] + Pi [cytosol] + lovastatin-hydroxyacid form [extracellular] | several | 3.6.3.44 | ABCB1 | 20103563 Closed in the default model.
LVSTACIDitr | lovastatin-hydroxyacid form [cytosol] → lovastatin-hydroxyacid form [endoplasmic reticulum] | several | - | - | - Closed in the default model.
hydroxylation of lovastatin-hydroxyacid form to 6-beta-hydroxy-lovastatin-acid form | H+ + NADPH + O2 + lovastatin-hydroxyacid form → H2O + NADP+ + 6'-beta-hydroxy-lovastatin-acid form | endoplasmic reticulum | 1.14.13.-, 1.14.14.1 | CYP3A5 or CYP2C8 or CYP3A4 | 15998357 Closed in the default model.
6HLVSTACIDitr | 6'-beta-hydroxy-lovastatin-acid form [endoplasmic reticulum] → 6'-beta-hydroxy-lovastatin-acid form [cytosol] | several | - | - | - Closed in the default model.
hydroxylation of lovastatin-hydroxyacid form to 6-beta-hydroxy-lovastatin-acid form | H+ + NADPH + O2 + lovastatin-hydroxyacid form → 2 H2O + NADP+ + 6'-exomethylene-lovastatin-acid form | endoplasmic reticulum | 1.14.13.-, 1.14.14.1 | CYP3A5 or CYP2C8 or CYP3A4 | 15998357 Closed in the default model.
6MELVACIDitr | 6'-exomethylene-lovastatin-acid form [endoplasmic reticulum] → 6'-exomethylene-lovastatin-acid form [cytosol] | several | - | - | - Closed in the default model.
efflux of lovastatin lactone by P-gp from the enterocytes into lumen | ATP [cytosol] + H2O [cytosol] + lovastatin lactone form [cytosol] → ADP [cytosol] + H+ [cytosol] + Pi [cytosol] + lovastatin lactone form [extracellular] | several | 3.6.3.44 | ABCB1 | 20103563 Closed in the default model.
uptake of lovastatin by enterocytes | lovastatin lactone form [extracellular] → lovastatin lactone form [cytosol] | several | - | - | 16714062 Closed in the default model.
LVSTitr | lovastatin lactone form [cytosol] → lovastatin lactone form [endoplasmic reticulum] | several | - | - | - Closed in the default model.
oxidation of lovastatin to 3-hydroxy-lovastatin in hepatocytes | H+ + NADPH + O2 + lovastatin lactone form → H2O + NADP+ + 3''-hydroxy-lovastatin lactone form | endoplasmic reticulum | 1.14.13.-, 1.14.14.1 | CYP3A5 or CYP2C8 or CYP3A4 | 1929403, 15998357, 11029845 Closed in the default model.
3HLVSTitr | 3''-hydroxy-lovastatin lactone form [endoplasmic reticulum] → 3''-hydroxy-lovastatin lactone form [cytosol] | several | - | - | - Closed in the default model.
oxidation of lovastatin to 6-beta-hydroxy-lovastatin in hepatocytes | H+ + NADPH + O2 + lovastatin lactone form → H2O + NADP+ + 6'-beta-hydroxy-lovastatin lactone form | endoplasmic reticulum | 1.14.13.-, 1.14.14.1 | CYP3A5 or CYP2C8 or CYP3A4 | 1929403, 15998357, 11029845 Closed in the default model.
6HLVSTitr | 6'-beta-hydroxy-lovastatin lactone form [endoplasmic reticulum] → 6'-beta-hydroxy-lovastatin lactone form [cytosol] | several | - | - | - Closed in the default model.
oxidation of lovastatin to 6-exomethylene-lovastatin in hepatocytes | H+ + NADPH + O2 + lovastatin lactone form → 2 H2O + NADP+ + 6'-exomethylene-lovastatin lactone form | endoplasmic reticulum | 1.14.13.-, 1.14.14.1 | CYP3A5 or CYP2C8 or CYP3A4 | 1929403, 15998357, 11029845 Closed in the default model.
6MELVSTitr | 6'-exomethylene-lovastatin lactone form [endoplasmic reticulum] → 6'-exomethylene-lovastatin lactone form [cytosol] | several | - | - | - Closed in the default model.
efflux of midazolam-glucuronide into hepatic vein | Midazolam-glucuronide [cytosol] → Midazolam-glucuronide [extracellular] | several | - | - | 18256203, 7199324 Closed in the default model.
uptake of midazolam by enterocytes | Midazolam [extracellular] → Midazolam [cytosol] | several | - | - | 17498391 Closed in the default model.
efflux of midazolam by P-gp from the enterocytes into lumen | ATP [cytosol] + H2O [cytosol] + Midazolam [cytosol] → ADP [cytosol] + H+ [cytosol] + Pi [cytosol] + Midazolam [extracellular] | several | 3.6.3.44 | ABCB1 | 12751631 Closed in the default model.
MDZitr | Midazolam [cytosol] → Midazolam [endoplasmic reticulum] | several | - | - | - Closed in the default model.
MDZGLChr | UDP-glucuronate + Midazolam → UDP + Midazolam-glucuronide | endoplasmic reticulum | - | - | - Closed in the default model.
MDZGLCitr | Midazolam-glucuronide [endoplasmic reticulum] → Midazolam-glucuronide [cytosol] | several | - | - | - Closed in the default model.
efflux of pitavastatin by BCRP from the enterocytes into lumen | ATP [cytosol] + H2O [cytosol] + pitavastatin [cytosol] → ADP [cytosol] + H+ [cytosol] + Pi [cytosol] + pitavastatin [extracellular] | several | - | ABCG2 | - Closed in the default model.
uptake of pitavastatin by enterocytes | HCO3- [cytosol] + pitavastatin [extracellular] → HCO3- [extracellular] + pitavastatin [cytosol] | several | - | SLCO1A2 or SLCO2B1 | - Closed in the default model.
efflux of pitavastatin from enterocytes into portal blood | pitavastatin [cytosol] → pitavastatin [extracellular] | several | - | - | 17721009, 17657716, 17086094 Closed in the default model.
PTVSTitr | pitavastatin [cytosol] → pitavastatin [endoplasmic reticulum] | several | - | - | - Closed in the default model.
glucuronidation of pitavastatin in hepatocytes | 2 UDP-glucuronate + pitavastatin → 2 UDP + pitavastatin-glucuronide | endoplasmic reticulum | 2.4.1.17 | UGT1A6 or UGT2B7 or UGT1A1 or UGT1A3 or UGT1A4 | 12519692, 15801541, 11950779 Closed in the default model.
spontaneous conversion of glucuronide to lactone form of pitavastatin in hepatocytes | pitavastatin-glucuronide → 2 glucuronate + pitavastatin-lactone | endoplasmic reticulum | - | - | 12519692, 15801541, 11950779 Closed in the default model.
hydrolysis of latone to free acid form of pitavastatin in hepatocytes | 2 H2O + pitavastatin-lactone → 2 H+ + pitavastatin | endoplasmic reticulum | 3.1.1.2 | PON3 | 12519692, 15801541, 11950779 Closed in the default model.
oxidation of pitavastatin to pitavastatin-M13 in hepatocytes | H+ + NADPH + 2 O2 + pitavastatin → H2O2 + NADP+ + pitavastatin-M13 | endoplasmic reticulum | 1.14.13.-, 1.14.14.1 | CYP2C9 or CYP2C8 | 12519692, 10077432 Closed in the default model.
PTVSTM13itr | pitavastatin-M13 [endoplasmic reticulum] → pitavastatin-M13 [cytosol] | several | - | - | - Closed in the default model.
PTVSTM13te | pitavastatin-M13 [cytosol] → pitavastatin-M13 [extracellular] | several | - | - | - Closed in the default model.
oxidation of pitavastatin to pitavastatin-M3 in hepatocytes | O2 + pitavastatin → 2 H2O + pitavastatin-M3 | endoplasmic reticulum | 1.14.13.- | CYP3A4 | 12519692, 10077432 Closed in the default model.
PTVSTLACitr | pitavastatin-lactone [endoplasmic reticulum] → pitavastatin-lactone [cytosol] | several | - | - | - Closed in the default model.
exit of pravastatin-lactone into hepatic vein | pitavastatin-lactone [cytosol] → pitavastatin-lactone [extracellular] | several | - | - | 12519692, 22356292 Closed in the default model.
pravastatin efflux into lumen for excretion into feces | ATP [cytosol] + H2O [cytosol] + pravastatin [cytosol] → ADP [cytosol] + H+ [cytosol] + Pi [cytosol] + pravastatin [extracellular] | several | - | ABCC2 or ABCG2 | 17177112 Closed in the default model.
uptake of pravastatin by enterocytes via proton coupled mechanism | H+ [extracellular] + pravastatin [extracellular] → H+ [cytosol] + pravastatin [cytosol] | several | - | - | 11192473, 1680649, 11192473 Closed in the default model.
pravastatin exit into portal blood | pravastatin [cytosol] ⇌ pravastatin [extracellular] | several | - | - | 11192473
uptake of pravastatin by enterocytes | HCO3- [cytosol] + pravastatin [extracellular] → HCO3- [extracellular] + pravastatin [cytosol] | several | - | SLCO2B1 | 12724351 Closed in the default model.
PVSitr | pravastatin [cytosol] ⇌ pravastatin [endoplasmic reticulum] | several | - | - | -
glucuronidation of pravastatin in hepatocytes | UDP-glucuronate + pravastatin → H+ + UDP + pravastatin glucuronide | endoplasmic reticulum | - | - | 1680649, 11950779 Closed in the default model.
PVSGLUCitr | pravastatin glucuronide [endoplasmic reticulum] → pravastatin glucuronide [cytosol] | several | - | - | - Closed in the default model.
efflux of pravastatin glucuronide into bile | ATP [cytosol] + H2O [cytosol] + pravastatin glucuronide [cytosol] → ADP [cytosol] + H+ [cytosol] + Pi [cytosol] + pravastatin glucuronide [extracellular] | several | - | ABCC2 or ABCB11 or ABCG2 | 16714062, 17177112 Closed in the default model.
exit of pravastatin glucuronide into hepatic vein | pravastatin glucuronide [cytosol] → pravastatin glucuronide [extracellular] | several | - | - | 1680649, 11192473, 9804052, 16714062, 18563955 Closed in the default model.
formation of triol metabolite of pravastatin in hepatocytes | 2 H+ + 2 NADPH + 2 O2 + pravastatin → H2O2 + 2 NADP+ + triol metabolite of pravastatin | endoplasmic reticulum | 1.14.13.- | CYP3A4 | 9929499, 1680649, 9804052, 11192474 Closed in the default model.
TRIPVSitr | triol metabolite of pravastatin [endoplasmic reticulum] → triol metabolite of pravastatin [cytosol] | several | - | - | - Closed in the default model.
efflux of triol metabolite of pravastatin into bile | ATP [cytosol] + H2O [cytosol] + triol metabolite of pravastatin [cytosol] → ADP [cytosol] + H+ [cytosol] + Pi [cytosol] + triol metabolite of pravastatin [extracellular] | several | - | ABCC2 or ABCB11 or ABCG2 | 16714062, 17177112 Closed in the default model.
exit of triol metabolite of pravastatin into hepatic vein | triol metabolite of pravastatin [cytosol] → triol metabolite of pravastatin [extracellular] | several | - | - | 1680649, 11192473, 9804052, 16714062, 18563955 Closed in the default model.
efflux of simvastatin dihydroxy acid form into bile | ATP [cytosol] + H2O [cytosol] + simvastatin dihydroxy acid form [cytosol] → ADP [cytosol] + H+ [cytosol] + Pi [cytosol] + simvastatin dihydroxy acid form [extracellular] | several | - | ABCB1 | - Closed in the default model.
beta-glucuronidation of simvastatin-acyl-glucuronide to simvastatin dihydroxy acid form | H2O + simvastatin-acyl-glucuronide → glucuronate + H+ + simvastatin dihydroxy acid form | endoplasmic reticulum | 3.2.1.31 | GUSB | 11950779
glucuronidation of the open acid form of simvastatin | UDP-glucuronate + simvastatin dihydroxy acid form → UDP + simvastatin-acyl-glucuronide | endoplasmic reticulum | 2.4.1.17 | UGT1A1 or UGT1A3 | 11950779
spontaneous conversion of glucuronide to lactone form of simvastatin | simvastatin-acyl-glucuronide → glucuronate + simvastatin lactone form | endoplasmic reticulum | - | - | 11950779 Closed in the default model.
efflux of simvastatin dihydroxy acid form into hepatic vein | simvastatin dihydroxy acid form [cytosol] → simvastatin dihydroxy acid form [extracellular] | several | - | - | 1971563 Closed in the default model.
efflux of simvastatin by P-gp from the enterocytes into lumen | ATP [cytosol] + H2O [cytosol] + simvastatin lactone form [cytosol] → ADP [cytosol] + H+ [cytosol] + Pi [cytosol] + simvastatin lactone form [extracellular] | several | 3.6.3.44 | ABCB1 | 15616150 Closed in the default model.
uptake of simvastatin by enterocytes | simvastatin lactone form [extracellular] → simvastatin lactone form [cytosol] | several | - | - | 16714062 Closed in the default model.
conversion of simvastatin pro-drug to active form | H2O + simvastatin lactone form → H+ + simvastatin dihydroxy acid form | cytosol | 3.1.1.2 | PON3 | 1976071, 9321523, 1971563, 11950779 Closed in the default model.
conversion of open acid form to lactone form of simvastatin | ATP + simvastatin dihydroxy acid form → AMP + PPi + simvastatin lactone form | cytosol | - | - | 11950779 Closed in the default model.
SMVitr | simvastatin lactone form [cytosol] → simvastatin lactone form [endoplasmic reticulum] | several | - | - | - Closed in the default model.
SMVACIDitr | simvastatin dihydroxy acid form [cytosol] → simvastatin dihydroxy acid form [endoplasmic reticulum] | several | - | - | - Closed in the default model.
uptake of simvastatin by hepatocytes | HCO3- [cytosol] + simvastatin lactone form [extracellular] → HCO3- [extracellular] + simvastatin lactone form [cytosol] | several | - | SLCO1B1 | 21245207, 19785645, 21942630 Closed in the default model.
uptake of tacrolimus by enterocytes | Tacrolimus [extracellular] → Tacrolimus [cytosol] | several | - | - | 12676880 Closed in the default model.
efflux of tacrolimus into intestinal lumen by P-gp | ATP [cytosol] + H2O [cytosol] + Tacrolimus [cytosol] → ADP [cytosol] + H+ [cytosol] + Pi [cytosol] + Tacrolimus [extracellular] | several | - | ABCB1 | - Closed in the default model.
TACRitr | Tacrolimus [cytosol] → Tacrolimus [endoplasmic reticulum] | several | - | - | - Closed in the default model.

Subsystem: Drug metabolism